Phosphatidylethanolamine Biosynthesis PE(20:4(8Z,11Z,14Z,17Z)/22:5(7Z,10Z,13Z,16Z,19Z)) (SMP0071661, PW072677)

Organism: Mus musculus
Category: Metabolite Pathway / Metabolic
Propagated by homology from PW016474

Description
Phosphatidylethanolamines (PE) are a class of phospholipids that incorporate a phosphoric acid headgroup into a diacylglycerol backbone. They are the second most abundant phospholipid in eukaryotic cell membranes, and contrary to phosphatidylcholine, it is concentrated with phosphatidylserine in the cell membrane's inner leaflet. In the visualization, all enzymes that are dark green in colour are membrane-localized. The first pathway synthesizes phosphatidylethanolamine from ethanolamine via the Kennedy pathway. First, the cytosol-localized enzyme choline/ethanolamine kinase catalyzes the conversion of choline into phosphocholine. Second, choline-phosphate cytidylyltransferase, localized to the endoplasmic reticulum membrane, catalyzes the conversion of phosphocholine to CDP-choline. Last, choline/ethanolaminephosphotransferase catalyzes phosphatidylcholine biosynthesis from CDP-choline. It requires either magnesium or manganese ions as cofactors. Phosphatidylethanolamine is also synthesized from phosphatidylserine at the mitochondrial inner membrane by phosphatidylserine decarboxylase. Phosphatidylserine, itself, is synthesized using a base-exchange reaction with phosphatidylcholine. This reaction is catalyzed by phosphatidylserine synthase which is located in the endoplasmic reticulum membrane.

Proteins
Phosphatidylserine synthase 1 (Ptdss1, Q99LH2); Ethanolamine-phosphate cytidylyltransferase (Pcyt2, Q922E4); Choline kinase alpha (Chka, O54804); Choline/ethanolaminephosphotransferase 1 (Cept1, Q8BGS7); Phosphatidylserine decarboxylase proenzyme, mitochondrial (Pisd, Q8BSF4)

Metabolites
Adenosine diphosphate; Adenosine triphosphate; CDP-Ethanolamine; Carbon dioxide; Choline; Cytidine monophosphate; Cytidine triphosphate; DG(20:4(8Z,11Z,14Z,17Z)/22:5(7Z,10Z,13Z,16Z,19Z)/0:0); Ethanolamine; Hydrogen Ion; L-Serine; O-Phosphoethanolamine; PC(20:4(8Z,11Z,14Z,17Z)/22:5(7Z,10Z,13Z,16Z,19Z)); PE(20:4(8Z,11Z,14Z,17Z)/22:5(7Z,10Z,13Z,16Z,19Z)); PS(20:4(8Z,11Z,14Z,17Z)/22:5(7Z,10Z,13Z,16Z,19Z)); Pyrophosphate

Reactions and transport
1. PC(20:4(8Z,11Z,14Z,17Z)/22:5(7Z,10Z,13Z,16Z,19Z)) + L-Serine => PS(20:4(8Z,11Z,14Z,17Z)/22:5(7Z,10Z,13Z,16Z,19Z)) + Choline; catalyst: Phosphatidylserine synthase 1 (Ptdss1); EC 2.7.8.-
2. Transport: PS(20:4(8Z,11Z,14Z,17Z)/22:5(7Z,10Z,13Z,16Z,19Z)) [Endoplasmic Reticulum Membrane] => PS(20:4(8Z,11Z,14Z,17Z)/22:5(7Z,10Z,13Z,16Z,19Z)) [Mitochondrial Inner Membrane]
3. PS(20:4(8Z,11Z,14Z,17Z)/22:5(7Z,10Z,13Z,16Z,19Z)) => PE(20:4(8Z,11Z,14Z,17Z)/22:5(7Z,10Z,13Z,16Z,19Z)) + Carbon dioxide; catalyst: Phosphatidylserine decarboxylase proenzyme, mitochondrial (Pisd)
4. Transport: PE(20:4(8Z,11Z,14Z,17Z)/22:5(7Z,10Z,13Z,16Z,19Z)) [Endoplasmic Reticulum Membrane] => PE(20:4(8Z,11Z,14Z,17Z)/22:5(7Z,10Z,13Z,16Z,19Z)) [Mitochondrial Inner Membrane]
5. Ethanolamine + Adenosine triphosphate => Adenosine diphosphate + Hydrogen Ion + O-Phosphoethanolamine; catalyst: Choline kinase alpha (Chka); EC 2.7.1.82
6. Cytidine triphosphate + O-Phosphoethanolamine => CDP-Ethanolamine + Pyrophosphate; catalyst: Ethanolamine-phosphate cytidylyltransferase (Pcyt2); EC 2.7.7.14
7. CDP-Ethanolamine + DG(20:4(8Z,11Z,14Z,17Z)/22:5(7Z,10Z,13Z,16Z,19Z)/0:0) => Cytidine monophosphate + PE(20:4(8Z,11Z,14Z,17Z)/22:5(7Z,10Z,13Z,16Z,19Z)); catalyst: Choline/ethanolaminephosphotransferase 1 (Cept1)

Linked pathways
Phosphatidylcholine Biosynthesis via PC(20:4(8Z,11Z,14Z,17Z)/22:5(7Z,10Z,13Z,16Z,19Z))

References
PMID 19468303, PMID 15489334, PMID 15161093, PMID 21183079, PMID 10432300, PMID 16141072, PMID 6862014